Alanine, aspartate and glutamate metabolism in Streptobacillus moniliformis DSM 12112
Subsystem of KBase model GCF_000024565.1, a genome-scale metabolic model of Streptobacillus moniliformis DSM 12112. It holds 6 reactions and 4 genes.
The model file names no subsystems; reactions are grouped by the subsystem or pathway that their identifiers have in BiGG, VMH, KEGG or MetaCyc, so a group may be only a fragment of its pathway.

1. L-Aspartate:ammonia ligase (AMP-forming), EC 6.3.1.1, 6.3.5.4
   ATP + NH3 + L-Aspartate -> PPi + AMP + 2 H+ + L-Asparagine  (cytosol)
   Genes: SMON_RS04785

2. L-Aspartate:2-oxoglutarate aminotransferase, EC 2.6.1.1
   2-Oxoglutarate + L-Aspartate <-> L-Glutamate + Oxaloacetate  (cytosol)
   Genes: SMON_RS06885 and SMON_RS02815

3. L-Glutamate:ammonia ligase (ADP-forming), EC 6.3.1.2
   ATP + NH3 + L-Glutamate -> ADP + Phosphate + L-Glutamine + H+  (cytosol)
   Genes: SMON_RS03840

4. Succinate-semialdehyde:NAD+ oxidoreductase, EC 1.2.1.16, 1.2.1.24
   NADH + Succinate + 2 H+ -> H2O + NAD + 4-Oxobutanoate  (cytosol)

5. L-Alanine:glyoxylate aminotransferase, EC 2.6.1.44
   Pyruvate + Glycine -> L-Alanine + Glyoxalate  (cytosol)

6. L-Alanine:NAD+ oxidoreductase (deaminating), EC 1.4.1.1
   NADH + NH3 + Pyruvate + H+ -> H2O + NAD + L-Alanine  (cytosol)